Glycolysis / Gluconeogenesis in Streptococcus thermophilus
Subsystem of 1308.1128 (emmamglass/ProbioticsAndWomensHealth), a genome-scale metabolic model of Streptococcus thermophilus. It holds 27 reactions and 50 genes.
The model file names no subsystems; reactions are grouped by the subsystem or pathway that their identifiers have in BiGG, VMH, KEGG or MetaCyc, so a group may be only a fragment of its pathway.
The model names genes by KEGG entries, such as stl:stu1280. These are probably homologs, not this organism's own genes.

1. (S)-Lactate:NAD+ oxidoreductase, EC 1.1.1.27
   L-Lactate + NAD ⇌ Pyruvate + NADH + H+  (cytosol)
   Genes: stl:stu1280 or stc:str0644

2. pyruvate dehydrogenase E1 component alpha subunit, EC 1.2.4.1, 2.2.1.6, 4.1.1.1
   Pyruvate + TPP + H+ → CO2 + 2-Hydroxyethyl-ThPP  (cytosol)
   Genes: stc:str1872 or stc:str1050 or stc:str1051 or stc:str0923 or stl:stu1873

3. 2-(alpha-Hydroxyethyl)thiamine diphosphate:lipoamide, EC 1.2.4.1
   Lipoamide + 2-Hydroxyethyl-ThPP ⇌ TPP + S-Acetyldihydrolipoamide  (cytosol)
   Genes: stc:str1050 or stc:str1051

4. DIHYDLIPACETRANS-RXN, EC 2.3.1.12
   Dihydrolipoamide + Acetyl-CoA ⇌ S-Acetyldihydrolipoamide + CoA  (cytosol)
   Genes: stl:stu1049

5. ATP:pyruvate 2-O-phosphotransferase, EC 2.7.1.40
   ADP + Phosphoenolpyruvate + H+ ⇌ ATP + Pyruvate  (cytosol)
   Genes: stc:str1196

6. Aldose 1-epimerase, EC 5.1.3.3
   D-Glucose ⇌ beta-D-Glucose  (cytosol)
   Genes: stc:str1399 or ssv:SSU98_0443

7. Glucokinase, EC 2.7.1.1, 2.7.1.2
   ATP + beta-D-Glucose ⇌ ADP + H+ + beta-D-Glucose 6-phosphate  (cytosol)
   Genes: stl:stu0728 or lam:LA2_04665

8. Salicin 6-phosphate glucohydrolase, EC 3.2.1.86
   Salicin-6P + H2O ⇌ Saligenin + beta-D-Glucose 6-phosphate  (cytosol)
   Genes: stl:stu1630 or stc:str1066 or stl:stu1631 or ssr:SALIVB_1091 or stc:str1064 or stc:str1065 or sof:NCTC11214_02786 or stc:str1067

9. Arbutin 6-phosphate glucohydrolase, EC 3.2.1.86
   Arbutin-6P + H2O ⇌ Quinol + beta-D-Glucose 6-phosphate  (cytosol)
   Genes: stl:stu1630 or stc:str1066 or stl:stu1631 or ssr:SALIVB_1091 or stc:str1064 or stc:str1065 or sof:NCTC11214_02786 or stc:str1067

10. Glucose-6-Phosphate Isomerase, EC 5.1.3.15, 5.3.1.9
   D-glucose-6-phosphate ⇌ beta-D-Glucose 6-phosphate  (cytosol)
   Genes: stc:str0194 or eri:EEI45_01100

11. Glucose-6-Phosphate Isomerase, EC 5.3.1.9
   beta-D-Glucose 6-phosphate ⇌ D-fructose-6-phosphate  (cytosol)
   Genes: stc:str0194 or eri:EEI45_01100

12. ALCOHOL-DEHYDROG-RXN, EC 1.1.1.1, 1.1.1.71
   Ethanol + NAD ⇌ NADH + H+ + Acetaldehyde  (cytosol)
   Genes: seqi:A6J79_08630 or strs:SSAL8618_09610 or stc:str1884 or stc:str1881 or stn:STND_0859 or stl:stu0882 or stl:stu0936 or stl:stu1882 or stj:SALIVA_1949

13. Protein-N(pai)-phosphohistidine:sugar N(pai)-phosphotransferase, EC 2.7.1.69
   ALPHA-D-GLUCOSE + Protein N-pros-phosphohistidine ⇌ 6-O-phosphonato-alpha-D-glucopyranose + Protein histidine  (cytosol)
   Genes: sagq:EP23_03045 or stu:STH8232_0627 or stc:str0192

14. Protein-N(pai)-phosphohistidine:sugar N(pai)-phosphotransferase, EC 2.7.1.69
   Salicin + Protein N-pros-phosphohistidine ⇌ Salicin-6P + Protein histidine  (cytosol)
   Genes: sagq:EP23_03045 or stu:STH8232_0627 or stc:str0192

15. Protein-N(pai)-phosphohistidine:sugar N(pai)-phosphotransferase, EC 2.7.1.69
   Ursin + Protein N-pros-phosphohistidine ⇌ Arbutin-6P + Protein histidine  (cytosol)
   Genes: sagq:EP23_03045 or stu:STH8232_0627 or stc:str0192

16. RXN-6182, EC 5.3.1.9
   6-O-phosphonato-alpha-D-glucopyranose ⇌ 6-O-phosphonato-beta-D-fructofuranose  (cytosol)
   Genes: stc:str0194 or eri:EEI45_01100

17. 6-phosphofructokinase, EC 2.7.1.11
   ATP + 6-O-phosphonato-beta-D-fructofuranose ⇌ ADP + H+ + 1,6-di-O-phosphonato-beta-D-fructofuranose  (cytosol)
   Genes: ste:STER_1164

18. 1,6-Diphosphofructose aldolase, EC 4.1.2.13
   1,6-di-O-phosphonato-beta-D-fructofuranose ⇌ Glycerone-phosphate + Glyceraldehyde3-phosphate  (cytosol)
   Genes: stc:str1899

19. Triosephosphate Isomerase, EC 5.3.1.1
   Glyceraldehyde3-phosphate ⇌ Glycerone-phosphate  (cytosol)
   Genes: stc:str0488

20. 3-phosphoglyceraldehyde dehydrogenase, EC 1.2.1.12, 1.2.1.59
   NAD + Phosphate + Glyceraldehyde3-phosphate ⇌ NADH + H+ + 1,3-Bisphospho-D-glycerate  (cytosol)
   Genes: sths:AVT04_06150

21. 3-PGK, EC 2.7.2.3
   ATP + 3-Phosphoglycerate ⇌ 1,3-Bisphospho-D-glycerate + ADP  (cytosol)
   Genes: stl:stu1782 or dsd:GD606_04755

22. D-glyceraldehyde 3-phosphate:NADP+ oxidoreductase, EC 1.2.1.9
   H2O + NADP + Glyceraldehyde3-phosphate ⇌ NADPH + 2 H+ + 3-Phosphoglycerate  (cytosol)
   Genes: stc:str1263

23. 2-Phospho-D-glycerate 2,3-phosphomutase, EC 5.4.2.1, 5.4.2.11, 5.4.2.12
   3-Phosphoglycerate ⇌ 2-Phospho-D-glycerate  (cytosol)
   Genes: stc:str1204 or ssah:HSISS4_00897 or strs:SSAL8618_05235 or seqi:A6J79_07920

24. 14-3-2-protein, EC 4.2.1.11
   2-Phospho-D-glycerate ⇌ H2O + Phosphoenolpyruvate  (cytosol)
   Genes: stc:str0635

25. ATP:alpha-D-glucose 6-phosphotransferase, EC 2.7.1.1, 2.7.1.2
   ATP + ALPHA-D-GLUCOSE ⇌ ADP + H+ + 6-O-phosphonato-alpha-D-glucopyranose  (cytosol)
   Genes: stl:stu0728 or lam:LA2_04665

26. Enzyme N6-(Dihydrolipoyl)Lysine:Nad+ Oxidoreductase; Dihydrolipoyl Dehydrogenase, EC 1.8.1.4
   Dihydrolipoamide-E + NAD ⇌ Enzyme N6-(lipoyl)lysine + NADH + H+  (cytosol)
   Genes: stl:stu1048

27. Phosphoglucomutase, EC 5.4.2.2, 5.4.2.5
   Glucose-1-phosphate ⇌ D-glucose-6-phosphate  (cytosol)
   Genes: stc:str0787 or salx:SALLE_v1c03860

Genes: stc:str0488, stl:stu1630, stc:str1066, stl:stu1631, ssr:SALIVB_1091, stc:str1064, stc:str1065, sof:NCTC11214_02786, stc:str1067, stl:stu1280, stc:str0644, stc:str1399, ssv:SSU98_0443, seqi:A6J79_08630, strs:SSAL8618_09610, stc:str1884, stc:str1881, stn:STND_0859, stl:stu0882, stl:stu0936, stl:stu1882, stj:SALIVA_1949, sagq:EP23_03045, stu:STH8232_0627, stc:str0192, stc:str1899, stc:str1872, stc:str1050, stc:str1051, stc:str0923, stl:stu1873, stc:str0194, eri:EEI45_01100, stl:stu1049, stl:stu1048, stc:str1204, ssah:HSISS4_00897, strs:SSAL8618_05235, seqi:A6J79_07920, stc:str0787, salx:SALLE_v1c03860, stl:stu0728, lam:LA2_04665, stl:stu1782, dsd:GD606_04755, stc:str1196, sths:AVT04_06150, stc:str1263, stc:str0635, ste:STER_1164